Vitamins and Cofactor Biosynthesis in an organism or community that the file does not name
Subsystem of iDT1294Photo (wasd-2025/PNSB), a genome-scale metabolic model of an organism or community that the file does not name. It holds 5 reactions and 4 genes.
The model file names no subsystems; reactions are grouped by the subsystem or pathway that their identifiers have in BiGG, VMH, KEGG or MetaCyc, so a group may be only a fragment of its pathway.

- D-1-Aminopropan-2-ol O-phosphate + ATP + Adenosyl-cobyric acid => Phosphate + ADP + Adenosyl cobinamide phosphate + H+ in the unknown. Adenosylcobinamide-phosphate synthase (EC 6.3.1.10), encoded by RPE_RS11235.
- NADH + 2 Cob(II)yrinate a,c diamide <=> H+ + 2 Cob(I)yrinate a,c diamide + NAD+ in the unknown. Cob(II)yrinic acid a,c-diamide reductase, encoded by RPE_RS11200.
- ATP + Adenosyl-cobyric acid + 1-Aminopropan-2-ol => Phosphate + ADP + H+ + Adenosyl cobinamide in the unknown. Adenosylcobinamide-phosphate synthase (EC 6.3.1.10), encoded by RPE_RS11235.
- D-4'-Phosphopantothenate + CTP + L-Cysteine => Phosphate + N-((R)-4-Phosphopantothenoyl)-L-cysteine + H+ + CDP in the unknown. Phosphopantothenate-cysteine ligase (EC 6.3.2.5), encoded by RPE_RS02345.
- 2 S-Adenosyl-L-methionine + Coproporphyrinogen III + 2 NADPH + 2 Ferredoxin (oxidized form 4:2) => 2 CO2 + 2 H+ + 2 5'-Deoxyadenosine + Protoporphyrinogen IX + 2 L-Methionine + 2 NADP+ + 2 Ferredoxin (reduced form 4:2) in the unknown. Oxygen Independent coproporphyrinogen-III oxidase, encoded by RPE_RS01780.